Pathway: Viral life cycle - HIV-1 - Myroides sp. JBRI-B21084
KEGG pathway mcla03250
Organism: Myroides sp. JBRI-B21084 (Prokaryotes > Bacteria > Bacteroidota > Myroides)
Derived from the reference map by orthology, which does not show that the pathway is active here.
Class: Genetic Information Processing > Information processing in viruses

## Genes
P3875_01645: peptidylprolyl isomerase [K03767; EC 5.2.1.8]
